Sporosarcina_sp_MAG_02_testmultiplegenomes (TheMEMOLab/SalmonMicrobialGenomeAtlas_SMGA): D-Alanine metabolism
Organism: an organism or community that the file does not name
3 reactions and 3 genes.
The model file names no subsystems; reactions are grouped by the subsystem or pathway that their identifiers have in BiGG, VMH, KEGG or MetaCyc, so a group may be only a fragment of its pathway.

1. alanine racemase, EC 5.1.1.1
   L-Alanine ⇌ D-Alanine  (cytosol)
   Genes: Sporosarcina_sp._MAG_02__testmultiplegenomes.RAST.CDS.1518

2. D Alanine 2 oxoglutarate aminotransferase, EC 2.6.1.21
   2-Oxoglutarate + D-Alanine ⇌ Pyruvate + D-Glutamate  (cytosol)
   Genes: Sporosarcina_sp._MAG_02__testmultiplegenomes.RAST.CDS.789

3. D alanine D alanine ligase ADP forming, EC 6.3.2.4
   ATP + 2 D-Alanine → H+ + ADP + Phosphate + D-Alanyl-D-alanine  (cytosol)
   Genes: Sporosarcina_sp._MAG_02__testmultiplegenomes.RAST.CDS.2519